One subsystem of KBase model GCF_000204155.1, a genome-scale metabolic model of Micromonospora maris AB-18-032: 8 reactions and 6 genes.
The model file names no subsystems; reactions are grouped by the subsystem or pathway that their identifiers have in BiGG, VMH, KEGG or MetaCyc, so a group may be only a fragment of its pathway.

reaction | equation | compartment | EC | gene rule | PMID
rxn03012 | L-2-Amino-6-oxopimelate -> H2O + H+ + tetrahydrodipicolinate | cytosol | 3.5.99.- | - | -
Succinyl-CoA:2,3,4,5-tetrahydropyridine-2,6-dicarboxylate N-succinyltransferase | CoA + N-Succinyl-L-2-amino-6-oxopimelate -> H2O + Succinyl-CoA + tetrahydrodipicolinate | cytosol | 2.3.1.117 | VAB18032_RS25310 | -
N-Succinyl-LL-2,6-diaminoheptanedioate amidohydrolase | H2O + N-Succinyl-L-2,6-diaminopimelate <-> Succinate + LL-2,6-Diaminopimelate | cytosol | 3.5.1.18 | VAB18032_RS25305 | -
LL-2,6-Diaminoheptanedioate 2-epimerase | LL-2,6-Diaminopimelate <-> meso-2,6-Diaminopimelate | cytosol | 5.1.1.7 | VAB18032_RS07825 | -
UDP-N-acetylmuramoyl-L-alanyl-D-glutamate:(L)-meso-2,6-diaminoheptanedioate gamma-ligase (ADP-forming) | ATP + meso-2,6-Diaminopimelate + UDP-N-acetylmuramoyl-L-alanyl-D-glutamate -> ADP + Phosphate + H+ + UDP-N-acetylmuramoyl-L-alanyl-D-gamma-glutamyl-meso-2-6-diaminopimelate | cytosol | 6.3.2.13 | VAB18032_RS21800 | -
UDP-N-acetylmuramoyl-L-alanyl-D-glutamyl-meso-2,6-diaminoheptanedioate:D-alanyl-D-alanine ligase(ADP-forming) | ATP + Ala-Ala + UDP-N-acetylmuramoyl-L-alanyl-D-gamma-glutamyl-meso-2-6-diaminopimelate -> ADP + Phosphate + H+ + UDP-N-acetylmuramoyl-L-alanyl-D-glutamyl-6-carboxy-L-lysyl-D-alanyl- D-alanine | cytosol | 6.3.2.10, 6.3.2.15 | - | -
meso-2,6-diaminoheptanedioate carboxy-lyase (L-lysine-forming) | H+ + meso-2,6-Diaminopimelate -> CO2 + L-Lysine | cytosol | 4.1.1.20 | VAB18032_RS24705 and VAB18032_RS20095 | -
2,3,4,5-Tetrahydrodipicolinate:NADP+ oxidoreductase | NADPH + H+ + Dihydrodipicolinate -> NADP + tetrahydrodipicolinate | cytosol | 1.3.1.26 | - | -

Subsystem: Lysine biosynthesis